blankName (bsc-life/mteapy): Pool reactions (part 2 of 2)
Organism: Homo sapiens
49 reactions and 18 genes.

- 0.0005 1-acylglycerol-3P-10,13,16,19-doco + 0.0005 1-acylglycerol-3P-10,13,16-docosa + 0.0005 1-acylglycerol-3P-10-heptade + 0.0005 1-acylglycerol-3P-11,14,17-eico + 0.0005 1-acylglycerol-3P-11,14-eicosa + 0.0005 1-acylglycerol-3P-11-docose + 0.0005 1-acylglycerol-3P-11-eico + 0.0005 1-acylglycerol-3P-12,15,18,21-tetra + 0.0005 1-acylglycerol-3P-13,16,19-doco + 0.0005 1-acylglycerol-3P-13,16-docosa + 0.0005 1-acylglycerol-3P-13-docose + 0.0005 1-acylglycerol-3P-13-eicose + 0.0005 1-acylglycerol-3P-13-octade + 0.0005 1-acylglycerol-3P-15-tetra + 0.0931 1-acylglycerol-3P-4,7,10,13,16,19-doco + 0.0055 1-acylglycerol-3P-4,7,10,13,16-docosa + 0.0286 1-acylglycerol-3P-5,8,11,14,17-eico + 0.0005 1-acylglycerol-3P-5,8,11-eico + 0.0005 1-acylglycerol-3P-5-tetrade + 0.0005 1-acylglycerol-3P-6,9,12,15,18,21-tetra + 0.0005 1-acylglycerol-3P-6,9,12,15,18-tetraco + 0.0025 1-acylglycerol-3P-6,9,12,15-octa + 0.0005 1-acylglycerol-3P-6,9-octa + 0.0329 1-acylglycerol-3P-7,10,13,16,19-docosa + 0.0043 1-acylglycerol-3P-7,10,13,16-docosa + 0.0058 1-acylglycerol-3P-7-hexade + 0.0005 1-acylglycerol-3P-7-octade + 0.0005 1-acylglycerol-3P-7-tetrade + 0.0174 1-acylglycerol-3P-8,11,14,17-eico + 0.0005 1-acylglycerol-3P-8,11-eico + 0.0005 1-acylglycerol-3P-9,12,15,18,21-tetra + 0.0005 1-acylglycerol-3P-9,12,15,18-tetraco + 0.0005 1-acylglycerol-3P-9-eicose + 0.0005 1-acylglycerol-3P-9-heptade + 0.0005 1-acylglycerol-3P-9-octade + 0.0005 1-acylglycerol-3P-9-tetrade + 0.2005 1-acylglycerol-3P-arach + 0.0131 1-acylglycerol-3P-cis-vac + 0.0089 1-acylglycerol-3P-dihomo-gamma + 0.0005 1-acylglycerol-3P-docosa + 0.0005 1-acylglycerol-3P-eico + 0.0011 1-acylglycerol-3P-gamma-lin + 0.0005 1-acylglycerol-3P-heneico + 0.0005 1-acylglycerol-3P-heptade + 0.0005 1-acylglycerol-3P-hexacosa + 0.0005 1-acylglycerol-3P-hexecose + 0.0005 1-acylglycerol-3P-laur + 0.0177 1-acylglycerol-3P-lin + 0.0035 1-acylglycerol-3P-linolen + 0.0055 1-acylglycerol-3P-myrist + 0.0005 1-acylglycerol-3P-nanode + 0.0323 1-acylglycerol-3P-ol + 0.0337 1-acylglycerol-3P-palm + 0.0005 1-acylglycerol-3P-palmn + 0.0005 1-acylglycerol-3P-pentade + 0.4731 1-acylglycerol-3P-stea + 0.0005 1-acylglycerol-3P-tetraco + 0.0005 1-acylglycerol-3P-trico + 0.0005 1-acylglycerol-3P-tridec → 1-acylglycerol-3P-LD-PS pool (liver tissue) in the cytosol. MAR00558, no gene assigned. PMID 16137926.
- 0.0005 1-acylglycerol-3P-10,13,16,19-doco + 0.0005 1-acylglycerol-3P-10,13,16-docosa + 0.0005 1-acylglycerol-3P-10-heptade + 0.0005 1-acylglycerol-3P-11,14,17-eico + 0.0005 1-acylglycerol-3P-11,14-eicosa + 0.0005 1-acylglycerol-3P-11-docose + 0.0005 1-acylglycerol-3P-11-eico + 0.0005 1-acylglycerol-3P-12,15,18,21-tetra + 0.0005 1-acylglycerol-3P-13,16,19-doco + 0.0005 1-acylglycerol-3P-13,16-docosa + 0.0005 1-acylglycerol-3P-13-docose + 0.0005 1-acylglycerol-3P-13-eicose + 0.0005 1-acylglycerol-3P-13-octade + 0.0005 1-acylglycerol-3P-15-tetra + 0.0269 1-acylglycerol-3P-4,7,10,13,16,19-doco + 0.0124 1-acylglycerol-3P-4,7,10,13,16-docosa + 0.0043 1-acylglycerol-3P-5,8,11,14,17-eico + 0.0005 1-acylglycerol-3P-5,8,11-eico + 0.0005 1-acylglycerol-3P-5-tetrade + 0.0005 1-acylglycerol-3P-6,9,12,15,18,21-tetra + 0.0005 1-acylglycerol-3P-6,9,12,15,18-tetraco + 0.0027 1-acylglycerol-3P-6,9,12,15-octa + 0.0005 1-acylglycerol-3P-6,9-octa + 0.0101 1-acylglycerol-3P-7,10,13,16,19-docosa + 0.0031 1-acylglycerol-3P-7,10,13,16-docosa + 0.0053 1-acylglycerol-3P-7-hexade + 0.0005 1-acylglycerol-3P-7-octade + 0.0005 1-acylglycerol-3P-7-tetrade + 0.0179 1-acylglycerol-3P-8,11,14,17-eico + 0.0005 1-acylglycerol-3P-8,11-eico + 0.0005 1-acylglycerol-3P-9,12,15,18,21-tetra + 0.0005 1-acylglycerol-3P-9,12,15,18-tetraco + 0.0005 1-acylglycerol-3P-9-eicose + 0.0005 1-acylglycerol-3P-9-heptade + 0.0005 1-acylglycerol-3P-9-octade + 0.0005 1-acylglycerol-3P-9-tetrade + 0.2118 1-acylglycerol-3P-arach + 0.0266 1-acylglycerol-3P-cis-vac + 0.0228 1-acylglycerol-3P-dihomo-gamma + 0.0005 1-acylglycerol-3P-docosa + 0.0005 1-acylglycerol-3P-eico + 0.0012 1-acylglycerol-3P-gamma-lin + 0.0005 1-acylglycerol-3P-heneico + 0.0005 1-acylglycerol-3P-heptade + 0.0005 1-acylglycerol-3P-hexacosa + 0.0005 1-acylglycerol-3P-hexecose + 0.0005 1-acylglycerol-3P-laur + 0.0678 1-acylglycerol-3P-lin + 0.0019 1-acylglycerol-3P-linolen + 0.0056 1-acylglycerol-3P-myrist + 0.0005 1-acylglycerol-3P-nanode + 0.136 1-acylglycerol-3P-ol + 0.0678 1-acylglycerol-3P-palm + 0.0005 1-acylglycerol-3P-palmn + 0.0005 1-acylglycerol-3P-pentade + 0.3553 1-acylglycerol-3P-stea + 0.0005 1-acylglycerol-3P-tetraco + 0.0005 1-acylglycerol-3P-trico + 0.0005 1-acylglycerol-3P-tridec → 1-acylglycerol-3P-LD-PI pool (liver tissue) in the cytosol. MAR00559, no gene assigned. PMID 16137927.
- 0.002 1-acylglycerol-3P-10,13,16,19-doco + 0.002 1-acylglycerol-3P-10,13,16-docosa + 0.002 1-acylglycerol-3P-10-heptade + 0.002 1-acylglycerol-3P-11,14,17-eico + 0.002 1-acylglycerol-3P-11,14-eicosa + 0.002 1-acylglycerol-3P-11-docose + 0.002 1-acylglycerol-3P-11-eico + 0.002 1-acylglycerol-3P-12,15,18,21-tetra + 0.002 1-acylglycerol-3P-13,16,19-doco + 0.002 1-acylglycerol-3P-13,16-docosa + 0.002 1-acylglycerol-3P-13-docose + 0.002 1-acylglycerol-3P-13-eicose + 0.002 1-acylglycerol-3P-13-octade + 0.002 1-acylglycerol-3P-15-tetra + 0.003 1-acylglycerol-3P-4,7,10,13,16,19-doco + 0.002 1-acylglycerol-3P-4,7,10,13,16-docosa + 0.0068 1-acylglycerol-3P-5,8,11,14,17-eico + 0.002 1-acylglycerol-3P-5,8,11-eico + 0.002 1-acylglycerol-3P-5-tetrade + 0.002 1-acylglycerol-3P-6,9,12,15,18,21-tetra + 0.002 1-acylglycerol-3P-6,9,12,15,18-tetraco + 0.002 1-acylglycerol-3P-6,9,12,15-octa + 0.002 1-acylglycerol-3P-6,9-octa + 0.002 1-acylglycerol-3P-7,10,13,16,19-docosa + 0.002 1-acylglycerol-3P-7,10,13,16-docosa + 0.0358 1-acylglycerol-3P-7-hexade + 0.002 1-acylglycerol-3P-7-octade + 0.002 1-acylglycerol-3P-7-tetrade + 0.002 1-acylglycerol-3P-8,11,14,17-eico + 0.002 1-acylglycerol-3P-8,11-eico + 0.002 1-acylglycerol-3P-9,12,15,18,21-tetra + 0.002 1-acylglycerol-3P-9,12,15,18-tetraco + 0.002 1-acylglycerol-3P-9-eicose + 0.002 1-acylglycerol-3P-9-heptade + 0.002 1-acylglycerol-3P-9-octade + 0.002 1-acylglycerol-3P-9-tetrade + 0.0136 1-acylglycerol-3P-arach + 0.0453 1-acylglycerol-3P-cis-vac + 0.002 1-acylglycerol-3P-dihomo-gamma + 0.002 1-acylglycerol-3P-docosa + 0.002 1-acylglycerol-3P-eico + 0.002 1-acylglycerol-3P-gamma-lin + 0.002 1-acylglycerol-3P-heneico + 0.002 1-acylglycerol-3P-heptade + 0.002 1-acylglycerol-3P-hexacosa + 0.002 1-acylglycerol-3P-hexecose + 0.002 1-acylglycerol-3P-laur + 0.025 1-acylglycerol-3P-lin + 0.0075 1-acylglycerol-3P-linolen + 0.011 1-acylglycerol-3P-myrist + 0.002 1-acylglycerol-3P-nanode + 0.061 1-acylglycerol-3P-ol + 0.557 1-acylglycerol-3P-palm + 0.002 1-acylglycerol-3P-palmn + 0.002 1-acylglycerol-3P-pentade + 0.138 1-acylglycerol-3P-stea + 0.002 1-acylglycerol-3P-tetraco + 0.002 1-acylglycerol-3P-trico + 0.002 1-acylglycerol-3P-tridec → 1-acylglycerol-3P-LD-SM pool (liver tissue) in the cytosol. MAR00560, no gene assigned. PMID 16137928.
- 0.0001 1-acylglycerol-3P-10,13,16,19-doco + 0.0001 1-acylglycerol-3P-10,13,16-docosa + 0.0001 1-acylglycerol-3P-10-heptade + 0.0001 1-acylglycerol-3P-11,14,17-eico + 0.0001 1-acylglycerol-3P-11,14-eicosa + 0.0001 1-acylglycerol-3P-11-docose + 0.0001 1-acylglycerol-3P-11-eico + 0.0001 1-acylglycerol-3P-12,15,18,21-tetra + 0.0001 1-acylglycerol-3P-13,16,19-doco + 0.0001 1-acylglycerol-3P-13,16-docosa + 0.0001 1-acylglycerol-3P-13-docose + 0.0001 1-acylglycerol-3P-13-eicose + 0.0001 1-acylglycerol-3P-13-octade + 0.0001 1-acylglycerol-3P-15-tetra + 0.0081 1-acylglycerol-3P-4,7,10,13,16,19-doco + 0.0016 1-acylglycerol-3P-4,7,10,13,16-docosa + 0.0003 1-acylglycerol-3P-5,8,11,14,17-eico + 0.0001 1-acylglycerol-3P-5,8,11-eico + 0.0001 1-acylglycerol-3P-5-tetrade + 0.0001 1-acylglycerol-3P-6,9,12,15,18,21-tetra + 0.0001 1-acylglycerol-3P-6,9,12,15,18-tetraco + 0.0025 1-acylglycerol-3P-6,9,12,15-octa + 0.0001 1-acylglycerol-3P-6,9-octa + 0.0018 1-acylglycerol-3P-7,10,13,16,19-docosa + 0.0032 1-acylglycerol-3P-7,10,13,16-docosa + 0.0229 1-acylglycerol-3P-7-hexade + 0.0001 1-acylglycerol-3P-7-octade + 0.0001 1-acylglycerol-3P-7-tetrade + 0.0001 1-acylglycerol-3P-8,11,14,17-eico + 0.0001 1-acylglycerol-3P-8,11-eico + 0.0001 1-acylglycerol-3P-9,12,15,18,21-tetra + 0.0001 1-acylglycerol-3P-9,12,15,18-tetraco + 0.0001 1-acylglycerol-3P-9-eicose + 0.0001 1-acylglycerol-3P-9-heptade + 0.0001 1-acylglycerol-3P-9-octade + 0.0001 1-acylglycerol-3P-9-tetrade + 0.0521 1-acylglycerol-3P-arach + 0.0217 1-acylglycerol-3P-cis-vac + 0.0023 1-acylglycerol-3P-dihomo-gamma + 0.0001 1-acylglycerol-3P-docosa + 0.0001 1-acylglycerol-3P-eico + 0.003 1-acylglycerol-3P-gamma-lin + 0.0001 1-acylglycerol-3P-heneico + 0.0001 1-acylglycerol-3P-heptade + 0.0001 1-acylglycerol-3P-hexacosa + 0.0001 1-acylglycerol-3P-hexecose + 0.0001 1-acylglycerol-3P-laur + 0.281 1-acylglycerol-3P-lin + 0.0119 1-acylglycerol-3P-linolen + 0.0024 1-acylglycerol-3P-myrist + 0.0001 1-acylglycerol-3P-nanode + 0.4226 1-acylglycerol-3P-ol + 0.12 1-acylglycerol-3P-palm + 0.0001 1-acylglycerol-3P-palmn + 0.0001 1-acylglycerol-3P-pentade + 0.0384 1-acylglycerol-3P-stea + 0.0001 1-acylglycerol-3P-tetraco + 0.0001 1-acylglycerol-3P-trico + 0.0001 1-acylglycerol-3P-tridec → 1-acylglycerol-3P-bile-PC pool in the cytosol. MAR00561, no gene assigned. PMID 3111757.
- acyl-CoA pool ⇌ 0.0004 (10Z)-heptadecenoyl-CoA + 0.0004 (11Z)-docosenoyl-CoA + 0.0004 (11Z)-eicosenoyl-CoA + 0.0004 (11Z,14Z)-eicosadienoyl-CoA + 0.0004 (11Z,14Z,17Z)-eicosatrienoyl-CoA + 0.0004 (13Z)-docosenoyl-CoA + 0.0004 (13Z)-eicosenoyl-CoA + 0.0004 (13Z)-octadecenoyl-CoA + 0.0004 (13Z,16Z)-docosadienoyl-CoA + 0.0004 (15Z)-tetracosenoyl-CoA + 0.0038 (4Z,7Z,10Z,13Z,16Z)-docosapentaenoyl-CoA + 0.0278 (4Z,7Z,10Z,13Z,16Z,19Z)-docosahexaenoyl-CoA + 0.0004 (5Z,8Z,11Z)-eicosatrienoyl-CoA + 0.0116 (5Z,8Z,11Z,14Z,17Z)-eicosapentaenoyl-CoA + 0.0004 (6Z,9Z)-octadecadienoyl-CoA + 0.0025 (6Z,9Z,12Z,15Z)-octadecatetraenoyl-CoA + 0.0004 (6Z,9Z,12Z,15Z,18Z)-tetracosapentaenoyl-CoA + 0.0004 (6Z,9Z,12Z,15Z,18Z,21Z)-tetracosahexaenoyl-CoA + 0.0004 (7Z)-octadecenoyl-CoA + 0.0004 (7Z)-tetradecenoyl-CoA + 0.0014 (7Z,10Z,13Z,16Z)-docosatetraenoyl-CoA + 0.0059 (7Z,10Z,13Z,16Z,19Z)-docosapentaenoyl-CoA + 0.0004 (8Z,11Z)-eicosadienoyl-CoA + 0.0115 (8Z,11Z,14Z,17Z)-eicosatetraenoyl-CoA + 0.0004 (9E)-octadecenoyl-CoA + 0.0004 (9E)-tetradecenoyl-CoA + 0.0004 (9Z,12Z,15Z,18Z)-tetracosatetraenoyl-CoA + 0.0004 (9Z,12Z,15Z,18Z,21Z)-tetracosapentaenoyl-CoA + 0.0004 10,13,16,19-docosatetraenoyl-CoA + 0.0004 10,13,16-docosatrienoyl-CoA + 0.0004 12,15,18,21-tetracosatetraenoyl-CoA + 0.0004 13,16,19-docosatrienoyl-CoA + 0.0004 5-tetradecenoyl-CoA + 0.0004 7-hexadecenoyl-CoA + 0.0004 9-eicosenoyl-CoA + 0.0004 9-heptadecenoyl-CoA + 0.1083 arachidonyl-CoA + 0.025 cis-vaccenoyl-CoA + 0.0215 dihomo-gamma-linolenoyl-CoA + 0.0004 docosanoyl-CoA + 0.0004 eicosanoyl-CoA + 0.0029 gamma-linolenoyl-CoA + 0.0004 heneicosanoyl-CoA + 0.0004 heptadecanoyl-CoA + 0.0004 hexacosanoyl-CoA + 0.0004 hexacosenoyl-CoA + 0.0004 lauroyl-CoA + 0.0084 linolenoyl-CoA + 0.1915 linoleoyl-CoA + 0.0133 myristoyl-CoA + 0.0004 nonadecanoyl-CoA + 0.1545 oleoyl-CoA + 0.0219 palmitoleoyl-CoA + 0.222 palmitoyl-CoA + 0.0004 pentadecanoyl-CoA + 0.1498 stearoyl-CoA + 0.0004 tetracosanoyl-CoA + 0.0004 tricosanoyl-CoA + 0.0004 tridecanoyl-CoA in the cytosol. acyl-CoA pool formation and breakdown, no gene assigned.
- 0.0001 (10Z)-heptadecenoyl-CoA + 0.0001 (11Z)-docosenoyl-CoA + 0.0001 (11Z)-eicosenoyl-CoA + 0.0001 (11Z,14Z)-eicosadienoyl-CoA + 0.0001 (11Z,14Z,17Z)-eicosatrienoyl-CoA + 0.0001 (13Z)-docosenoyl-CoA + 0.0001 (13Z)-eicosenoyl-CoA + 0.0001 (13Z)-octadecenoyl-CoA + 0.0001 (13Z,16Z)-docosadienoyl-CoA + 0.0001 (15Z)-tetracosenoyl-CoA + 0.0008 (4Z,7Z,10Z,13Z,16Z)-docosapentaenoyl-CoA + 0.0268 (4Z,7Z,10Z,13Z,16Z,19Z)-docosahexaenoyl-CoA + 0.0001 (5Z,8Z,11Z)-eicosatrienoyl-CoA + 0.0068 (5Z,8Z,11Z,14Z,17Z)-eicosapentaenoyl-CoA + 0.0001 (6Z,9Z)-octadecadienoyl-CoA + 0.0024 (6Z,9Z,12Z,15Z)-octadecatetraenoyl-CoA + 0.0001 (6Z,9Z,12Z,15Z,18Z)-tetracosapentaenoyl-CoA + 0.0001 (6Z,9Z,12Z,15Z,18Z,21Z)-tetracosahexaenoyl-CoA + 0.0001 (7Z)-octadecenoyl-CoA + 0.0001 (7Z)-tetradecenoyl-CoA + 0.0008 (7Z,10Z,13Z,16Z)-docosatetraenoyl-CoA + 0.0053 (7Z,10Z,13Z,16Z,19Z)-docosapentaenoyl-CoA + 0.0001 (8Z,11Z)-eicosadienoyl-CoA + 0.0001 (8Z,11Z,14Z,17Z)-eicosatetraenoyl-CoA + 0.0001 (9E)-octadecenoyl-CoA + 0.0001 (9E)-tetradecenoyl-CoA + 0.0001 (9Z,12Z,15Z,18Z)-tetracosatetraenoyl-CoA + 0.0001 (9Z,12Z,15Z,18Z,21Z)-tetracosapentaenoyl-CoA + 0.0001 10,13,16,19-docosatetraenoyl-CoA + 0.0001 10,13,16-docosatrienoyl-CoA + 0.0001 12,15,18,21-tetracosatetraenoyl-CoA + 0.0001 13,16,19-docosatrienoyl-CoA + 0.0001 5-tetradecenoyl-CoA + 0.0288 7-hexadecenoyl-CoA + 0.0001 9-eicosenoyl-CoA + 0.0001 9-heptadecenoyl-CoA + 0.0544 arachidonyl-CoA + 0.0241 cis-vaccenoyl-CoA + 0.0091 dihomo-gamma-linolenoyl-CoA + 0.0001 docosanoyl-CoA + 0.0001 eicosanoyl-CoA + 0.0048 gamma-linolenoyl-CoA + 0.0001 heneicosanoyl-CoA + 0.0001 heptadecanoyl-CoA + 0.0001 hexacosanoyl-CoA + 0.0001 hexacosenoyl-CoA + 0.0001 lauroyl-CoA + 0.0031 linolenoyl-CoA + 0.16 linoleoyl-CoA + 0.0174 myristoyl-CoA + 0.0001 nonadecanoyl-CoA + 0.2632 oleoyl-CoA + 0.0001 palmitoleoyl-CoA + 0.27 palmitoyl-CoA + 0.0001 pentadecanoyl-CoA + 0.118 stearoyl-CoA + 0.0001 tetracosanoyl-CoA + 0.0001 tricosanoyl-CoA + 0.0001 tridecanoyl-CoA → acyl-CoA-CL pool (liver tissue) in the cytosol. MAR00545, no gene assigned. PMID 1550861.
- 0.0001 (10Z)-heptadecenoyl-CoA + 0.0001 (11Z)-docosenoyl-CoA + 0.0001 (11Z)-eicosenoyl-CoA + 0.0001 (11Z,14Z)-eicosadienoyl-CoA + 0.0001 (11Z,14Z,17Z)-eicosatrienoyl-CoA + 0.0001 (13Z)-docosenoyl-CoA + 0.0001 (13Z)-eicosenoyl-CoA + 0.0001 (13Z)-octadecenoyl-CoA + 0.0001 (13Z,16Z)-docosadienoyl-CoA + 0.0001 (15Z)-tetracosenoyl-CoA + 0.0016 (4Z,7Z,10Z,13Z,16Z)-docosapentaenoyl-CoA + 0.0081 (4Z,7Z,10Z,13Z,16Z,19Z)-docosahexaenoyl-CoA + 0.0001 (5Z,8Z,11Z)-eicosatrienoyl-CoA + 0.0003 (5Z,8Z,11Z,14Z,17Z)-eicosapentaenoyl-CoA + 0.0001 (6Z,9Z)-octadecadienoyl-CoA + 0.0025 (6Z,9Z,12Z,15Z)-octadecatetraenoyl-CoA + 0.0001 (6Z,9Z,12Z,15Z,18Z)-tetracosapentaenoyl-CoA + 0.0001 (6Z,9Z,12Z,15Z,18Z,21Z)-tetracosahexaenoyl-CoA + 0.0001 (7Z)-octadecenoyl-CoA + 0.0001 (7Z)-tetradecenoyl-CoA + 0.0032 (7Z,10Z,13Z,16Z)-docosatetraenoyl-CoA + 0.0018 (7Z,10Z,13Z,16Z,19Z)-docosapentaenoyl-CoA + 0.0001 (8Z,11Z)-eicosadienoyl-CoA + 0.0001 (8Z,11Z,14Z,17Z)-eicosatetraenoyl-CoA + 0.0001 (9E)-octadecenoyl-CoA + 0.0001 (9E)-tetradecenoyl-CoA + 0.0001 (9Z,12Z,15Z,18Z)-tetracosatetraenoyl-CoA + 0.0001 (9Z,12Z,15Z,18Z,21Z)-tetracosapentaenoyl-CoA + 0.0001 10,13,16,19-docosatetraenoyl-CoA + 0.0001 10,13,16-docosatrienoyl-CoA + 0.0001 12,15,18,21-tetracosatetraenoyl-CoA + 0.0001 13,16,19-docosatrienoyl-CoA + 0.0001 5-tetradecenoyl-CoA + 0.0229 7-hexadecenoyl-CoA + 0.0001 9-eicosenoyl-CoA + 0.0001 9-heptadecenoyl-CoA + 0.0521 arachidonyl-CoA + 0.0217 cis-vaccenoyl-CoA + 0.0023 dihomo-gamma-linolenoyl-CoA + 0.0001 docosanoyl-CoA + 0.0001 eicosanoyl-CoA + 0.003 gamma-linolenoyl-CoA + 0.0001 heneicosanoyl-CoA + 0.0001 heptadecanoyl-CoA + 0.0001 hexacosanoyl-CoA + 0.0001 hexacosenoyl-CoA + 0.0001 lauroyl-CoA + 0.0119 linolenoyl-CoA + 0.281 linoleoyl-CoA + 0.0024 myristoyl-CoA + 0.0001 nonadecanoyl-CoA + 0.4226 oleoyl-CoA + 0.0001 palmitoleoyl-CoA + 0.12 palmitoyl-CoA + 0.0001 pentadecanoyl-CoA + 0.0384 stearoyl-CoA + 0.0001 tetracosanoyl-CoA + 0.0001 tricosanoyl-CoA + 0.0001 tridecanoyl-CoA → acyl-CoA-LD-TG2 pool (liver tissue) in the cytosol. MAR00546, no gene assigned. PMID 16137923.
- 0.0001 (10Z)-heptadecenoyl-CoA + 0.0001 (11Z)-docosenoyl-CoA + 0.0001 (11Z)-eicosenoyl-CoA + 0.0001 (11Z,14Z)-eicosadienoyl-CoA + 0.0001 (11Z,14Z,17Z)-eicosatrienoyl-CoA + 0.0001 (13Z)-docosenoyl-CoA + 0.0001 (13Z)-eicosenoyl-CoA + 0.0001 (13Z)-octadecenoyl-CoA + 0.0001 (13Z,16Z)-docosadienoyl-CoA + 0.0001 (15Z)-tetracosenoyl-CoA + 0.0011 (4Z,7Z,10Z,13Z,16Z)-docosapentaenoyl-CoA + 0.0221 (4Z,7Z,10Z,13Z,16Z,19Z)-docosahexaenoyl-CoA + 0.0001 (5Z,8Z,11Z)-eicosatrienoyl-CoA + 0.0035 (5Z,8Z,11Z,14Z,17Z)-eicosapentaenoyl-CoA + 0.0001 (6Z,9Z)-octadecadienoyl-CoA + 0.0026 (6Z,9Z,12Z,15Z)-octadecatetraenoyl-CoA + 0.0001 (6Z,9Z,12Z,15Z,18Z)-tetracosapentaenoyl-CoA + 0.0001 (6Z,9Z,12Z,15Z,18Z,21Z)-tetracosahexaenoyl-CoA + 0.0001 (7Z)-octadecenoyl-CoA + 0.0001 (7Z)-tetradecenoyl-CoA + 0.0022 (7Z,10Z,13Z,16Z)-docosatetraenoyl-CoA + 0.0038 (7Z,10Z,13Z,16Z,19Z)-docosapentaenoyl-CoA + 0.0001 (8Z,11Z)-eicosadienoyl-CoA + 0.0001 (8Z,11Z,14Z,17Z)-eicosatetraenoyl-CoA + 0.0001 (9E)-octadecenoyl-CoA + 0.0001 (9E)-tetradecenoyl-CoA + 0.0001 (9Z,12Z,15Z,18Z)-tetracosatetraenoyl-CoA + 0.0001 (9Z,12Z,15Z,18Z,21Z)-tetracosapentaenoyl-CoA + 0.0001 10,13,16,19-docosatetraenoyl-CoA + 0.0001 10,13,16-docosatrienoyl-CoA + 0.0001 12,15,18,21-tetracosatetraenoyl-CoA + 0.0001 13,16,19-docosatrienoyl-CoA + 0.0001 5-tetradecenoyl-CoA + 0.014 7-hexadecenoyl-CoA + 0.0001 9-eicosenoyl-CoA + 0.0001 9-heptadecenoyl-CoA + 0.0264 arachidonyl-CoA + 0.0194 cis-vaccenoyl-CoA + 0.0141 dihomo-gamma-linolenoyl-CoA + 0.0001 docosanoyl-CoA + 0.0001 eicosanoyl-CoA + 0.0081 gamma-linolenoyl-CoA + 0.0001 heneicosanoyl-CoA + 0.0001 heptadecanoyl-CoA + 0.0001 hexacosanoyl-CoA + 0.0001 hexacosenoyl-CoA + 0.0001 lauroyl-CoA + 0.0023 linolenoyl-CoA + 0.278 linoleoyl-CoA + 0.003 myristoyl-CoA + 0.0001 nonadecanoyl-CoA + 0.4519 oleoyl-CoA + 0.0001 palmitoleoyl-CoA + 0.0849 palmitoyl-CoA + 0.0001 pentadecanoyl-CoA + 0.0584 stearoyl-CoA + 0.0001 tetracosanoyl-CoA + 0.0001 tricosanoyl-CoA + 0.0001 tridecanoyl-CoA → acyl-CoA-LD-TG3 pool (liver tissue) in the cytosol. MAR00547, no gene assigned. PMID 16137924.
- 0.0005 (10Z)-heptadecenoyl-CoA + 0.0005 (11Z)-docosenoyl-CoA + 0.0005 (11Z)-eicosenoyl-CoA + 0.0005 (11Z,14Z)-eicosadienoyl-CoA + 0.0005 (11Z,14Z,17Z)-eicosatrienoyl-CoA + 0.0005 (13Z)-docosenoyl-CoA + 0.0005 (13Z)-eicosenoyl-CoA + 0.0005 (13Z)-octadecenoyl-CoA + 0.0005 (13Z,16Z)-docosadienoyl-CoA + 0.0005 (15Z)-tetracosenoyl-CoA + 0.0039 (4Z,7Z,10Z,13Z,16Z)-docosapentaenoyl-CoA + 0.0252 (4Z,7Z,10Z,13Z,16Z,19Z)-docosahexaenoyl-CoA + 0.0005 (5Z,8Z,11Z)-eicosatrienoyl-CoA + 0.0109 (5Z,8Z,11Z,14Z,17Z)-eicosapentaenoyl-CoA + 0.0005 (6Z,9Z)-octadecadienoyl-CoA + 0.0026 (6Z,9Z,12Z,15Z)-octadecatetraenoyl-CoA + 0.0005 (6Z,9Z,12Z,15Z,18Z)-tetracosapentaenoyl-CoA + 0.0005 (6Z,9Z,12Z,15Z,18Z,21Z)-tetracosahexaenoyl-CoA + 0.0005 (7Z)-octadecenoyl-CoA + 0.0005 (7Z)-tetradecenoyl-CoA + 0.0011 (7Z,10Z,13Z,16Z)-docosatetraenoyl-CoA + 0.0056 (7Z,10Z,13Z,16Z,19Z)-docosapentaenoyl-CoA + 0.0005 (8Z,11Z)-eicosadienoyl-CoA + 0.0178 (8Z,11Z,14Z,17Z)-eicosatetraenoyl-CoA + 0.0005 (9E)-octadecenoyl-CoA + 0.0005 (9E)-tetradecenoyl-CoA + 0.0005 (9Z,12Z,15Z,18Z)-tetracosatetraenoyl-CoA + 0.0005 (9Z,12Z,15Z,18Z,21Z)-tetracosapentaenoyl-CoA + 0.0005 10,13,16,19-docosatetraenoyl-CoA + 0.0005 10,13,16-docosatrienoyl-CoA + 0.0005 12,15,18,21-tetracosatetraenoyl-CoA + 0.0005 13,16,19-docosatrienoyl-CoA + 0.0005 5-tetradecenoyl-CoA + 0.0105 7-hexadecenoyl-CoA + 0.0005 9-eicosenoyl-CoA + 0.0005 9-heptadecenoyl-CoA + 0.0709 arachidonyl-CoA + 0.0271 cis-vaccenoyl-CoA + 0.0228 dihomo-gamma-linolenoyl-CoA + 0.0005 docosanoyl-CoA + 0.0005 eicosanoyl-CoA + 0.0036 gamma-linolenoyl-CoA + 0.0005 heneicosanoyl-CoA + 0.0005 heptadecanoyl-CoA + 0.0005 hexacosanoyl-CoA + 0.0005 hexacosenoyl-CoA + 0.0005 lauroyl-CoA + 0.0047 linolenoyl-CoA + 0.2479 linoleoyl-CoA + 0.0054 myristoyl-CoA + 0.0005 nonadecanoyl-CoA + 0.1143 oleoyl-CoA + 0.0005 palmitoleoyl-CoA + 0.2781 palmitoyl-CoA + 0.0005 pentadecanoyl-CoA + 0.1271 stearoyl-CoA + 0.0005 tetracosanoyl-CoA + 0.0005 tricosanoyl-CoA + 0.0005 tridecanoyl-CoA → acyl-CoA-LD-PC pool (liver tissue) in the cytosol. MAR00548, no gene assigned. PMID 16137925.
- 0.0005 (10Z)-heptadecenoyl-CoA + 0.0005 (11Z)-docosenoyl-CoA + 0.0005 (11Z)-eicosenoyl-CoA + 0.0005 (11Z,14Z)-eicosadienoyl-CoA + 0.0005 (11Z,14Z,17Z)-eicosatrienoyl-CoA + 0.0005 (13Z)-docosenoyl-CoA + 0.0005 (13Z)-eicosenoyl-CoA + 0.0005 (13Z)-octadecenoyl-CoA + 0.0005 (13Z,16Z)-docosadienoyl-CoA + 0.0005 (15Z)-tetracosenoyl-CoA + 0.0052 (4Z,7Z,10Z,13Z,16Z)-docosapentaenoyl-CoA + 0.0459 (4Z,7Z,10Z,13Z,16Z,19Z)-docosahexaenoyl-CoA + 0.0005 (5Z,8Z,11Z)-eicosatrienoyl-CoA + 0.0221 (5Z,8Z,11Z,14Z,17Z)-eicosapentaenoyl-CoA + 0.0005 (6Z,9Z)-octadecadienoyl-CoA + 0.0025 (6Z,9Z,12Z,15Z)-octadecatetraenoyl-CoA + 0.0005 (6Z,9Z,12Z,15Z,18Z)-tetracosapentaenoyl-CoA + 0.0005 (6Z,9Z,12Z,15Z,18Z,21Z)-tetracosahexaenoyl-CoA + 0.0005 (7Z)-octadecenoyl-CoA + 0.0005 (7Z)-tetradecenoyl-CoA + 0.0007 (7Z,10Z,13Z,16Z)-docosatetraenoyl-CoA + 0.0067 (7Z,10Z,13Z,16Z,19Z)-docosapentaenoyl-CoA + 0.0005 (8Z,11Z)-eicosadienoyl-CoA + 0.0163 (8Z,11Z,14Z,17Z)-eicosatetraenoyl-CoA + 0.0005 (9E)-octadecenoyl-CoA + 0.0005 (9E)-tetradecenoyl-CoA + 0.0005 (9Z,12Z,15Z,18Z)-tetracosatetraenoyl-CoA + 0.0005 (9Z,12Z,15Z,18Z,21Z)-tetracosapentaenoyl-CoA + 0.0005 10,13,16,19-docosatetraenoyl-CoA + 0.0005 10,13,16-docosatrienoyl-CoA + 0.0005 12,15,18,21-tetracosatetraenoyl-CoA + 0.0005 13,16,19-docosatrienoyl-CoA + 0.0005 5-tetradecenoyl-CoA + 0.0327 7-hexadecenoyl-CoA + 0.0005 9-eicosenoyl-CoA + 0.0005 9-heptadecenoyl-CoA + 0.2125 arachidonyl-CoA + 0.0285 cis-vaccenoyl-CoA + 0.0411 dihomo-gamma-linolenoyl-CoA + 0.0005 docosanoyl-CoA + 0.0005 eicosanoyl-CoA + 0.0011 gamma-linolenoyl-CoA + 0.0005 heneicosanoyl-CoA + 0.0005 heptadecanoyl-CoA + 0.0005 hexacosanoyl-CoA + 0.0005 hexacosenoyl-CoA + 0.0005 lauroyl-CoA + 0.0166 linolenoyl-CoA + 0.1312 linoleoyl-CoA + 0.0319 myristoyl-CoA + 0.0005 nonadecanoyl-CoA + 0.0619 oleoyl-CoA + 0.0005 palmitoleoyl-CoA + 0.1243 palmitoyl-CoA + 0.0005 pentadecanoyl-CoA + 0.1983 stearoyl-CoA + 0.0005 tetracosanoyl-CoA + 0.0005 tricosanoyl-CoA + 0.0005 tridecanoyl-CoA → acyl-CoA-LD-PE pool (liver tissue) in the cytosol. MAR00549, no gene assigned. PMID 16137926.
- 0.0005 (10Z)-heptadecenoyl-CoA + 0.0005 (11Z)-docosenoyl-CoA + 0.0005 (11Z)-eicosenoyl-CoA + 0.0005 (11Z,14Z)-eicosadienoyl-CoA + 0.0005 (11Z,14Z,17Z)-eicosatrienoyl-CoA + 0.0005 (13Z)-docosenoyl-CoA + 0.0005 (13Z)-eicosenoyl-CoA + 0.0005 (13Z)-octadecenoyl-CoA + 0.0005 (13Z,16Z)-docosadienoyl-CoA + 0.0005 (15Z)-tetracosenoyl-CoA + 0.0055 (4Z,7Z,10Z,13Z,16Z)-docosapentaenoyl-CoA + 0.0931 (4Z,7Z,10Z,13Z,16Z,19Z)-docosahexaenoyl-CoA + 0.0005 (5Z,8Z,11Z)-eicosatrienoyl-CoA + 0.0286 (5Z,8Z,11Z,14Z,17Z)-eicosapentaenoyl-CoA + 0.0005 (6Z,9Z)-octadecadienoyl-CoA + 0.0025 (6Z,9Z,12Z,15Z)-octadecatetraenoyl-CoA + 0.0005 (6Z,9Z,12Z,15Z,18Z)-tetracosapentaenoyl-CoA + 0.0005 (6Z,9Z,12Z,15Z,18Z,21Z)-tetracosahexaenoyl-CoA + 0.0005 (7Z)-octadecenoyl-CoA + 0.0005 (7Z)-tetradecenoyl-CoA + 0.0043 (7Z,10Z,13Z,16Z)-docosatetraenoyl-CoA + 0.0329 (7Z,10Z,13Z,16Z,19Z)-docosapentaenoyl-CoA + 0.0005 (8Z,11Z)-eicosadienoyl-CoA + 0.0174 (8Z,11Z,14Z,17Z)-eicosatetraenoyl-CoA + 0.0005 (9E)-octadecenoyl-CoA + 0.0005 (9E)-tetradecenoyl-CoA + 0.0005 (9Z,12Z,15Z,18Z)-tetracosatetraenoyl-CoA + 0.0005 (9Z,12Z,15Z,18Z,21Z)-tetracosapentaenoyl-CoA + 0.0005 10,13,16,19-docosatetraenoyl-CoA + 0.0005 10,13,16-docosatrienoyl-CoA + 0.0005 12,15,18,21-tetracosatetraenoyl-CoA + 0.0005 13,16,19-docosatrienoyl-CoA + 0.0005 5-tetradecenoyl-CoA + 0.0058 7-hexadecenoyl-CoA + 0.0005 9-eicosenoyl-CoA + 0.0005 9-heptadecenoyl-CoA + 0.2005 arachidonyl-CoA + 0.0131 cis-vaccenoyl-CoA + 0.0089 dihomo-gamma-linolenoyl-CoA + 0.0005 docosanoyl-CoA + 0.0005 eicosanoyl-CoA + 0.0011 gamma-linolenoyl-CoA + 0.0005 heneicosanoyl-CoA + 0.0005 heptadecanoyl-CoA + 0.0005 hexacosanoyl-CoA + 0.0005 hexacosenoyl-CoA + 0.0005 lauroyl-CoA + 0.0035 linolenoyl-CoA + 0.0177 linoleoyl-CoA + 0.0055 myristoyl-CoA + 0.0005 nonadecanoyl-CoA + 0.0323 oleoyl-CoA + 0.0005 palmitoleoyl-CoA + 0.0337 palmitoyl-CoA + 0.0005 pentadecanoyl-CoA + 0.4731 stearoyl-CoA + 0.0005 tetracosanoyl-CoA + 0.0005 tricosanoyl-CoA + 0.0005 tridecanoyl-CoA → acyl-CoA-LD-PS pool (liver tissue) in the cytosol. MAR00550, no gene assigned. PMID 16137927.
- 0.0005 (10Z)-heptadecenoyl-CoA + 0.0005 (11Z)-docosenoyl-CoA + 0.0005 (11Z)-eicosenoyl-CoA + 0.0005 (11Z,14Z)-eicosadienoyl-CoA + 0.0005 (11Z,14Z,17Z)-eicosatrienoyl-CoA + 0.0005 (13Z)-docosenoyl-CoA + 0.0005 (13Z)-eicosenoyl-CoA + 0.0005 (13Z)-octadecenoyl-CoA + 0.0005 (13Z,16Z)-docosadienoyl-CoA + 0.0005 (15Z)-tetracosenoyl-CoA + 0.0124 (4Z,7Z,10Z,13Z,16Z)-docosapentaenoyl-CoA + 0.0269 (4Z,7Z,10Z,13Z,16Z,19Z)-docosahexaenoyl-CoA + 0.0005 (5Z,8Z,11Z)-eicosatrienoyl-CoA + 0.0043 (5Z,8Z,11Z,14Z,17Z)-eicosapentaenoyl-CoA + 0.0005 (6Z,9Z)-octadecadienoyl-CoA + 0.0027 (6Z,9Z,12Z,15Z)-octadecatetraenoyl-CoA + 0.0005 (6Z,9Z,12Z,15Z,18Z)-tetracosapentaenoyl-CoA + 0.0005 (6Z,9Z,12Z,15Z,18Z,21Z)-tetracosahexaenoyl-CoA + 0.0005 (7Z)-octadecenoyl-CoA + 0.0005 (7Z)-tetradecenoyl-CoA + 0.0031 (7Z,10Z,13Z,16Z)-docosatetraenoyl-CoA + 0.0101 (7Z,10Z,13Z,16Z,19Z)-docosapentaenoyl-CoA + 0.0005 (8Z,11Z)-eicosadienoyl-CoA + 0.0179 (8Z,11Z,14Z,17Z)-eicosatetraenoyl-CoA + 0.0005 (9E)-octadecenoyl-CoA + 0.0005 (9E)-tetradecenoyl-CoA + 0.0005 (9Z,12Z,15Z,18Z)-tetracosatetraenoyl-CoA + 0.0005 (9Z,12Z,15Z,18Z,21Z)-tetracosapentaenoyl-CoA + 0.0005 10,13,16,19-docosatetraenoyl-CoA + 0.0005 10,13,16-docosatrienoyl-CoA + 0.0005 12,15,18,21-tetracosatetraenoyl-CoA + 0.0005 13,16,19-docosatrienoyl-CoA + 0.0005 5-tetradecenoyl-CoA + 0.0053 7-hexadecenoyl-CoA + 0.0005 9-eicosenoyl-CoA + 0.0005 9-heptadecenoyl-CoA + 0.2118 arachidonyl-CoA + 0.0266 cis-vaccenoyl-CoA + 0.0228 dihomo-gamma-linolenoyl-CoA + 0.0005 docosanoyl-CoA + 0.0005 eicosanoyl-CoA + 0.0012 gamma-linolenoyl-CoA + 0.0005 heneicosanoyl-CoA + 0.0005 heptadecanoyl-CoA + 0.0005 hexacosanoyl-CoA + 0.0005 hexacosenoyl-CoA + 0.0005 lauroyl-CoA + 0.0019 linolenoyl-CoA + 0.0678 linoleoyl-CoA + 0.0056 myristoyl-CoA + 0.0005 nonadecanoyl-CoA + 0.136 oleoyl-CoA + 0.0005 palmitoleoyl-CoA + 0.0678 palmitoyl-CoA + 0.0005 pentadecanoyl-CoA + 0.3553 stearoyl-CoA + 0.0005 tetracosanoyl-CoA + 0.0005 tricosanoyl-CoA + 0.0005 tridecanoyl-CoA → acyl-CoA-LD-PI pool (liver tissue) in the cytosol. MAR00551, no gene assigned. PMID 16137928.
- 0.002 (10Z)-heptadecenoyl-CoA + 0.002 (11Z)-docosenoyl-CoA + 0.002 (11Z)-eicosenoyl-CoA + 0.002 (11Z,14Z)-eicosadienoyl-CoA + 0.002 (11Z,14Z,17Z)-eicosatrienoyl-CoA + 0.002 (13Z)-docosenoyl-CoA + 0.002 (13Z)-eicosenoyl-CoA + 0.002 (13Z)-octadecenoyl-CoA + 0.002 (13Z,16Z)-docosadienoyl-CoA + 0.002 (15Z)-tetracosenoyl-CoA + 0.002 (4Z,7Z,10Z,13Z,16Z)-docosapentaenoyl-CoA + 0.003 (4Z,7Z,10Z,13Z,16Z,19Z)-docosahexaenoyl-CoA + 0.002 (5Z,8Z,11Z)-eicosatrienoyl-CoA + 0.0068 (5Z,8Z,11Z,14Z,17Z)-eicosapentaenoyl-CoA + 0.002 (6Z,9Z)-octadecadienoyl-CoA + 0.002 (6Z,9Z,12Z,15Z)-octadecatetraenoyl-CoA + 0.002 (6Z,9Z,12Z,15Z,18Z)-tetracosapentaenoyl-CoA + 0.002 (6Z,9Z,12Z,15Z,18Z,21Z)-tetracosahexaenoyl-CoA + 0.002 (7Z)-octadecenoyl-CoA + 0.002 (7Z)-tetradecenoyl-CoA + 0.002 (7Z,10Z,13Z,16Z)-docosatetraenoyl-CoA + 0.002 (7Z,10Z,13Z,16Z,19Z)-docosapentaenoyl-CoA + 0.002 (8Z,11Z)-eicosadienoyl-CoA + 0.002 (8Z,11Z,14Z,17Z)-eicosatetraenoyl-CoA + 0.002 (9E)-octadecenoyl-CoA + 0.002 (9E)-tetradecenoyl-CoA + 0.002 (9Z,12Z,15Z,18Z)-tetracosatetraenoyl-CoA + 0.002 (9Z,12Z,15Z,18Z,21Z)-tetracosapentaenoyl-CoA + 0.002 10,13,16,19-docosatetraenoyl-CoA + 0.002 10,13,16-docosatrienoyl-CoA + 0.002 12,15,18,21-tetracosatetraenoyl-CoA + 0.002 13,16,19-docosatrienoyl-CoA + 0.002 5-tetradecenoyl-CoA + 0.0358 7-hexadecenoyl-CoA + 0.002 9-eicosenoyl-CoA + 0.002 9-heptadecenoyl-CoA + 0.0136 arachidonyl-CoA + 0.0453 cis-vaccenoyl-CoA + 0.002 dihomo-gamma-linolenoyl-CoA + 0.002 docosanoyl-CoA + 0.002 eicosanoyl-CoA + 0.002 gamma-linolenoyl-CoA + 0.002 heneicosanoyl-CoA + 0.002 heptadecanoyl-CoA + 0.002 hexacosanoyl-CoA + 0.002 hexacosenoyl-CoA + 0.002 lauroyl-CoA + 0.0075 linolenoyl-CoA + 0.025 linoleoyl-CoA + 0.011 myristoyl-CoA + 0.002 nonadecanoyl-CoA + 0.061 oleoyl-CoA + 0.002 palmitoleoyl-CoA + 0.557 palmitoyl-CoA + 0.002 pentadecanoyl-CoA + 0.138 stearoyl-CoA + 0.002 tetracosanoyl-CoA + 0.002 tricosanoyl-CoA + 0.002 tridecanoyl-CoA → acyl-CoA-LD-SM pool (liver tissue) in the cytosol. MAR00552, no gene assigned. PMID 16137929.
- 0.0001 (10Z)-heptadecenoyl-CoA + 0.0001 (11Z)-docosenoyl-CoA + 0.0001 (11Z)-eicosenoyl-CoA + 0.0001 (11Z,14Z)-eicosadienoyl-CoA + 0.0001 (11Z,14Z,17Z)-eicosatrienoyl-CoA + 0.0001 (13Z)-docosenoyl-CoA + 0.0001 (13Z)-eicosenoyl-CoA + 0.0001 (13Z)-octadecenoyl-CoA + 0.0001 (13Z,16Z)-docosadienoyl-CoA + 0.0001 (15Z)-tetracosenoyl-CoA + 0.0016 (4Z,7Z,10Z,13Z,16Z)-docosapentaenoyl-CoA + 0.0081 (4Z,7Z,10Z,13Z,16Z,19Z)-docosahexaenoyl-CoA + 0.0001 (5Z,8Z,11Z)-eicosatrienoyl-CoA + 0.0003 (5Z,8Z,11Z,14Z,17Z)-eicosapentaenoyl-CoA + 0.0001 (6Z,9Z)-octadecadienoyl-CoA + 0.0025 (6Z,9Z,12Z,15Z)-octadecatetraenoyl-CoA + 0.0001 (6Z,9Z,12Z,15Z,18Z)-tetracosapentaenoyl-CoA + 0.0001 (6Z,9Z,12Z,15Z,18Z,21Z)-tetracosahexaenoyl-CoA + 0.0001 (7Z)-octadecenoyl-CoA + 0.0001 (7Z)-tetradecenoyl-CoA + 0.0032 (7Z,10Z,13Z,16Z)-docosatetraenoyl-CoA + 0.0018 (7Z,10Z,13Z,16Z,19Z)-docosapentaenoyl-CoA + 0.0001 (8Z,11Z)-eicosadienoyl-CoA + 0.0001 (8Z,11Z,14Z,17Z)-eicosatetraenoyl-CoA + 0.0001 (9E)-octadecenoyl-CoA + 0.0001 (9E)-tetradecenoyl-CoA + 0.0001 (9Z,12Z,15Z,18Z)-tetracosatetraenoyl-CoA + 0.0001 (9Z,12Z,15Z,18Z,21Z)-tetracosapentaenoyl-CoA + 0.0001 10,13,16,19-docosatetraenoyl-CoA + 0.0001 10,13,16-docosatrienoyl-CoA + 0.0001 12,15,18,21-tetracosatetraenoyl-CoA + 0.0001 13,16,19-docosatrienoyl-CoA + 0.0001 5-tetradecenoyl-CoA + 0.0229 7-hexadecenoyl-CoA + 0.0001 9-eicosenoyl-CoA + 0.0001 9-heptadecenoyl-CoA + 0.0521 arachidonyl-CoA + 0.0217 cis-vaccenoyl-CoA + 0.0023 dihomo-gamma-linolenoyl-CoA + 0.0001 docosanoyl-CoA + 0.0001 eicosanoyl-CoA + 0.003 gamma-linolenoyl-CoA + 0.0001 heneicosanoyl-CoA + 0.0001 heptadecanoyl-CoA + 0.0001 hexacosanoyl-CoA + 0.0001 hexacosenoyl-CoA + 0.0001 lauroyl-CoA + 0.0119 linolenoyl-CoA + 0.281 linoleoyl-CoA + 0.0024 myristoyl-CoA + 0.0001 nonadecanoyl-CoA + 0.4226 oleoyl-CoA + 0.0001 palmitoleoyl-CoA + 0.12 palmitoyl-CoA + 0.0001 pentadecanoyl-CoA + 0.0384 stearoyl-CoA + 0.0001 tetracosanoyl-CoA + 0.0001 tricosanoyl-CoA + 0.0001 tridecanoyl-CoA → acyl-CoA-bile-PC pool in the cytosol. MAR00553, no gene assigned. PMID 3111757.
- cholesterol-ester pool ⇌ 0.0004 cholesterol-ester-10,13,16,19-docosa + 0.0004 cholesterol-ester-10,13,16-docosa + 0.0004 cholesterol-ester-10-hepta + 0.0004 cholesterol-ester-11,14,17-eico + 0.0004 cholesterol-ester-11,14-eicosa + 0.0004 cholesterol-ester-11-docose + 0.0004 cholesterol-ester-11-eico + 0.0004 cholesterol-ester-12,15,18,21-tetracosa + 0.0004 cholesterol-ester-13,16,19-doco + 0.0004 cholesterol-ester-13,16-docosa + 0.0004 cholesterol-ester-13-docose + 0.0004 cholesterol-ester-13-eicose + 0.0004 cholesterol-ester-13-octade + 0.0004 cholesterol-ester-15-tetra + 0.0278 cholesterol-ester-4,7,10,13,16,19-doco + 0.0038 cholesterol-ester-4,7,10,13,16-docosa + 0.0116 cholesterol-ester-5,8,11,14,17-eico + 0.0004 cholesterol-ester-5,8,11-eico + 0.0004 cholesterol-ester-5-tetra + 0.0004 cholesterol-ester-6,9,12,15,18,21-tetra + 0.0004 cholesterol-ester-6,9,12,15,18-tetraco + 0.0025 cholesterol-ester-6,9,12,15-octa + 0.0004 cholesterol-ester-6,9-octa + 0.0059 cholesterol-ester-7,10,13,16,19-docosa + 0.0014 cholesterol-ester-7,10,13,16-docosa + 0.0004 cholesterol-ester-7-hexa + 0.0004 cholesterol-ester-7-octade + 0.0004 cholesterol-ester-7-tetrade + 0.0115 cholesterol-ester-8,11,14,17-eico + 0.0004 cholesterol-ester-8,11-eico + 0.0004 cholesterol-ester-9,12,15,18,21-tetra + 0.0004 cholesterol-ester-9,12,15,18-tetraco + 0.0004 cholesterol-ester-9-eicose + 0.0004 cholesterol-ester-9-heptade + 0.0004 cholesterol-ester-9-octa + 0.0004 cholesterol-ester-9-tetrade + 0.1083 cholesterol-ester-arach + 0.025 cholesterol-ester-cis-vac + 0.0215 cholesterol-ester-dihomo-gamma + 0.0004 cholesterol-ester-docosa + 0.0004 cholesterol-ester-eico + 0.0029 cholesterol-ester-gamma-lin + 0.0004 cholesterol-ester-heneico + 0.0004 cholesterol-ester-hepta + 0.0004 cholesterol-ester-hexacosa + 0.0004 cholesterol-ester-hexecose + 0.0004 cholesterol-ester-laur + 0.1915 cholesterol-ester-lin + 0.0084 cholesterol-ester-linolen + 0.0133 cholesterol-ester-myrist + 0.0004 cholesterol-ester-nanode + 0.1545 cholesterol-ester-ol + 0.222 cholesterol-ester-palm + 0.0219 cholesterol-ester-palmn + 0.0004 cholesterol-ester-penta + 0.1498 cholesterol-ester-stea + 0.0004 cholesterol-ester-tetraco + 0.0004 cholesterol-ester-trico + 0.0004 cholesterol-ester-tridec in the endoplasmic reticulum. cholesterol-ester pool formation and breakdown, no gene assigned.
- 0.19 1,2-diacylglycerol-LD-TAG pool + 0.0014 1-acyl-PE pool + 0.0024 1-radyl-2-acyl-sn-glycero-3-phosphocholine + 0.0006 2-lysolecithin pool + 0.005 cholesterol + 0.34 cholesterol-ester pool + 0.0008 O-1-alk-1-enyl-2-acyl-sn-glycero-3-phosphoethanolamine + 0.0092 PC-LD pool + 0.0034 PE-LD pool + 0.0016 PI pool + 0.0002 PS-LD pool + 0.0004 SM pool + 0.44 TAG-LD pool + 0.005 fatty acid pool → lipid droplet in the cytosol. MAR00031, encoded by PLIN3 or FITM1 or PLIN2 or PLIN1 or PLIN4 or BSCL2 or FITM2.
- lipid droplet → 0.19 1,2-diacylglycerol-LD-TAG pool + 0.0014 1-acyl-PE pool + 0.0024 1-radyl-2-acyl-sn-glycero-3-phosphocholine + 0.0006 2-lysolecithin pool + 0.005 cholesterol + 0.34 cholesterol-ester pool + 0.0008 O-1-alk-1-enyl-2-acyl-sn-glycero-3-phosphoethanolamine + 0.0092 PC-LD pool + 0.0034 PE-LD pool + 0.0016 PI pool + 0.0002 PS-LD pool + 0.0004 SM pool + 0.44 TAG-LD pool + 0.005 fatty acid pool in the cytosol. MAR00032, encoded by PRKACA or PRKACB or PRKACG or FABP4 or PPP1CA or PPP1CC or PPP1CB.